Methanosarcina_acetivorans_C2A (FreilichLab/Supplementary_methanogenesis): Folate biosynthesis
Organism: Methanosarcina acetivorans C2A
10 reactions and 4 genes.
The model file names no subsystems; reactions are grouped by the subsystem or pathway that their identifiers have in BiGG, VMH, KEGG or MetaCyc, so a group may be only a fragment of its pathway.

1. GTP 7,8-8,9-dihydrolase, EC 3.5.4.16
   H2O + GTP -> H+ + Formamidopyrimidine nucleoside triphosphate  (cytosol)
   Genes: MMP0034

2. Formamidopyrimidine nucleoside triphosphate 7,8-8,9-dihydrolase, EC 3.5.4.16
   H2O + Formamidopyrimidine nucleoside triphosphate <-> Formate + 2,5-Diaminopyrimidine nucleoside triphosphate + H+  (cytosol)
   Genes: MMP0034

3. GTP 7,8-8,9-dihydrolase, EC 3.5.4.16
   2,5-Diaminopyrimidine nucleoside triphosphate <-> 2,5-Diamino-6-(5'-triphosphoryl-3',4'-trihydroxy-2'-oxopentyl)- amino-4-oxopyrimidine  (cytosol)
   Genes: MMP0034

4. 2-Amino-4-hydroxy-6-(erythro-1,2,3-trihydroxypropyl), EC 3.5.4.16
   2,5-Diamino-6-(5'-triphosphoryl-3',4'-trihydroxy-2'-oxopentyl)- amino-4-oxopyrimidine -> 7,8-Dihydroneopterin 3'-triphosphate + H2O  (cytosol)
   Genes: MMP0034

5. Dihydromethanopterin reductase, EC 1.5.1.47
   7,8-Dihydromethanopterin + H+ + NADPH <-> H4MPT + NADP  (cytosol)

6. chorismate:L-glutamine aminotransferase, EC 2.6.1.85
   Chorismate + L-Glutamine <-> L-Glutamate + ADC  (cytosol)
   Genes: MMP1005

7. Dihydroneopterin monophosphate dephosphorylase, EC 3.6.1.-
   Dihydroneopterin phosphate + H2O <-> Phosphate + Dihydroneopterin  (cytosol)

8. Dihydroneopterin aldolase, EC 4.1.2.25
   Dihydroneopterin <-> Glycolaldehyde + 6-hydroxymethyl dihydropterin  (cytosol)
   Genes: MMP0243

9. Reaction Added from: gene association: original name:2-amino-4-hydroxy-6-hydroxymethyl-7,8-dihydropteridine:4-aminobenzoate 2-amino-4-hydroxydihydropteridine-6-methenyltransferase added from:Richards2016 - Genome-scale metabolic reconstruction of Methanococcus maripaludis (iMR539), EC 2.5.1.15
   ABEE + 6-hydroxymethyl dihydropterin <-> Dihydropteroate + H2O  (cytosol)

10. ATP:2-amino-4-hydroxy-6-hydroxymethyl-7,8-dihydropteridine, EC 2.7.6.3
   6-hydroxymethyl dihydropterin + ATP <-> AMP + 2 H+ + 2-Amino-4-hydroxy-6-hydroxymethyl-7-8-dihydropteridinediphosphate  (cytosol)
   Genes: MMP0579

Genes: MMP0034, MMP0579, MMP1005, MMP0243